Sulfur metabolism in Bacteroides uniformis ATCC 8492
Subsystem of AGORA2 Bacteroides uniformis ATCC 8492, a genome-scale metabolic model of Bacteroides uniformis ATCC 8492, version 2.01. It holds 4 reactions and 3 genes.

- AMP + FAD + 2 H+ + Sulfite → 5-adenylyl sulfate(2-) + FADH2 in the cytosol. AMP,sulfite:(FAD) oxidoreductase, irreversible, no gene assigned.
- ATP + GTP + H2O + sulfate → 5-adenylyl sulfate(2-) + GDP + phosphate + Diphosphate in the cytosol. Sulfate adenyltransferase (EC 2.7.7.4), encoded by 411479.10.peg.1514 and 411479.10.peg.1515.
- 5 H+ + 3 NADPH + Sulfite → 3 H2O + Hydrogen sulfide + 3 NADP+ in the cytosol. sulfite reductase (NADPH2) (EC 1.8.1.2), no gene assigned.
- H+ + NADPH + Oxidized thioredoxin ⇌ NADP+ + Reduced thioredoxin in the cytosol. Thioredoxin reductase (EC 1.8.1.9), encoded by 411479.1.peg.4110.